One subsystem of KBase model GCF_000015885.1, a genome-scale metabolic model of Actinobacillus pleuropneumoniae serovar 5b str. L20: 30 reactions and 50 genes.
The model file names no subsystems; reactions are grouped by the subsystem or pathway that their identifiers have in BiGG, VMH, KEGG or MetaCyc, so a group may be only a fragment of its pathway.

reaction | equation | compartment | EC | gene rule | PMID
Urea transport via facilitate diffusion | Urea [extracellular space] ⇌ Urea [cytosol] | several | - | APL_RS08590 | -
D-galactose transport via ABC system | H2O [cytosol] + ATP [cytosol] + Galactose [extracellular space] → ADP [cytosol] + Phosphate [cytosol] + H+ [cytosol] + Galactose [cytosol] | several | - | APL_RS07500 and APL_RS07495 and APL_RS07505 and APL_RS02315 | -
D-xylose transport via ABC system | H2O [cytosol] + ATP [cytosol] + Xylose [extracellular space] → ADP [cytosol] + Phosphate [cytosol] + H+ [cytosol] + Xylose [cytosol] | several | - | APL_RS10145 and APL_RS10140 and APL_RS10150 | -
D-glucosamine transport via PEP:Pyr PTS | Phosphoenolpyruvate [cytosol] + GLUM [extracellular space] ⇌ Pyruvate [cytosol] + D-Glucosamine phosphate [cytosol] | several | - | APL_RS06940 | -
D-fructose transport via PEP:Pyr PTS | Phosphoenolpyruvate [cytosol] + D-Fructose [extracellular space] ⇌ Pyruvate [cytosol] + D-fructose-1-phosphate [cytosol] | several | - | APL_RS01770 and APL_RS01780 and APL_RS06940 | -
mannitol transport via PEP:Pyr PTS | Phosphoenolpyruvate [cytosol] + D-Mannitol [extracellular space] ⇌ Pyruvate [cytosol] + D-mannitol-1-phosphate [cytosol] | several | - | APL_RS08645 and APL_RS06940 | -
maltose transport via PEP:Pyr PTS | Phosphoenolpyruvate [cytosol] + Maltose [extracellular space] ⇌ Pyruvate [cytosol] + maltose-6-phosphate [cytosol] | several | - | APL_RS06940 | -
sucrose transport via PEP:Pyr PTS | Phosphoenolpyruvate [cytosol] + Sucrose [extracellular space] ⇌ Pyruvate [cytosol] + 6-Phosphosucrose [cytosol] | several | - | APL_RS06920 and APL_RS06940 | -
Galactitol transport via PEP:Pyr PTS | Phosphoenolpyruvate [cytosol] + Dulcose [extracellular space] ⇌ Pyruvate [cytosol] + Galactitol 1-phosphate [cytosol] | several | - | APL_RS06940 | -
N-Acetyl-D-glucosamine transport via PEP:Pyr PTS | Phosphoenolpyruvate [cytosol] + N-Acetyl-D-glucosamine [extracellular space] ⇌ Pyruvate [cytosol] + N-Acetyl-D-glucosamine 6-phosphate [cytosol] | several | - | APL_RS06940 | -
arbutin transport via PEP:Pyr PTS | Phosphoenolpyruvate [cytosol] + Ursin [extracellular space] ⇌ Pyruvate [cytosol] + Arbutin-6P [cytosol] | several | - | APL_RS06940 | -
D-sorbitol transport via PEP:Pyr PTS | Phosphoenolpyruvate [cytosol] + Sorbitol [extracellular space] ⇌ Pyruvate [cytosol] + Sorbitol 6-phosphate [cytosol] | several | - | APL_RS06940 | -
D-mannose transport via PEP:Pyr PTS | Phosphoenolpyruvate [cytosol] + D-Mannose [extracellular space] ⇌ Pyruvate [cytosol] + D-mannose-6-phosphate [cytosol] | several | - | (APL_RS07370 and APL_RS08820) or (APL_RS06940 and APL_RS08830 and APL_RS07360 and APL_RS08825 and APL_RS07365) | -
D-glucose transport via PEP:Pyr PTS | D-Glucose [extracellular space] + Phosphoenolpyruvate [cytosol] ⇌ Pyruvate [cytosol] + D-glucose-6-phosphate [cytosol] | several | - | APL_RS06945 or (APL_RS06945 and APL_RS06940) | -
trehalose transport via PEP:Pyr PTS | Phosphoenolpyruvate [cytosol] + TRHL [extracellular space] ⇌ Pyruvate [cytosol] + Trehalose 6-phosphate [cytosol] | several | - | APL_RS06940 | -
Na+/glutamate symport | L-Glutamate [extracellular space] + Na+ [extracellular space] ⇌ L-Glutamate [cytosol] + Na+ [cytosol] | several | - | APL_RS05070 | -
arginine/ornithine antiporter | L-Arginine [extracellular space] + Ornithine [cytosol] ⇌ L-Arginine [cytosol] + Ornithine [extracellular space] | several | - | APL_RS05650 and APL_RS05645 | -
nonpolar-amino-acid-transporting ATPase | H2O [cytosol] + ATP [cytosol] + L-Methionine [extracellular space] → ADP [cytosol] + Phosphate [cytosol] + L-Methionine [cytosol] + H+ [cytosol] | several | 3.6.3.22 | APL_RS04755 and APL_RS07620 and APL_RS04750 and APL_RS04760 and APL_RS04990 | -
spermidine transport via ABC system | H2O [cytosol] + ATP [cytosol] + Spermidine [extracellular space] → ADP [cytosol] + Phosphate [cytosol] + H+ [cytosol] + Spermidine [cytosol] | several | 3.6.3.31 | APL_RS01450 and APL_RS01460 and APL_RS01895 and APL_RS01455 | -
Pantothenate sodium symporter | PAN [extracellular space] + Na+ [extracellular space] ⇌ PAN [cytosol] + Na+ [cytosol] | several | - | APL_RS10170 | -
D-methionine transport via ABC system | H2O [cytosol] + ATP [cytosol] + D-Methionine [extracellular space] → ADP [cytosol] + Phosphate [cytosol] + H+ [cytosol] + D-Methionine [cytosol] | several | 7.4.2.j | APL_RS04755 and APL_RS07620 and APL_RS04750 and APL_RS04760 and APL_RS04990 | -
putrescine transport via ABC system | H2O [cytosol] + ATP [cytosol] + Putrescine [extracellular space] → ADP [cytosol] + Phosphate [cytosol] + H+ [cytosol] + Putrescine [cytosol] | several | 3.6.3.31 | APL_RS01450 and APL_RS01460 and APL_RS01895 and APL_RS01455 | -
3-phenylpropionate transport via proton symport, reversible | H+ [extracellular space] + Phenylpropanoate [extracellular space] ⇌ H+ [cytosol] + Phenylpropanoate [cytosol] | several | - | APL_RS00820 | -
ATP phosphohydrolase (disaccharide-importing) | H2O [cytosol] + ATP [cytosol] + Amylotriose [extracellular space] → ADP [cytosol] + Phosphate [cytosol] + H+ [cytosol] + Amylotriose [cytosol] | several | 3.6.3.18 | APL_RS06470 and APL_RS06455 and APL_RS06460 and APL_RS06465 | -
Maltose-ABC transport | H2O [cytosol] + ATP [cytosol] + Maltose [extracellular space] → ADP [cytosol] + Phosphate [cytosol] + H+ [cytosol] + Maltose [cytosol] | several | 3.6.3.18, 3.6.3.19, 3.A.1.1.- | APL_RS06455 or (APL_RS06470 and APL_RS06460 and APL_RS06465) | -
formate transport in via proton symport | Formate [extracellular space] + H+ [extracellular space] ⇌ Formate [cytosol] + H+ [cytosol] | several | - | APL_RS05420 and APL_RS10105 | -
ATP phosphohydrolase (polar-amino-acid-importing) | H2O [cytosol] + ATP [cytosol] + L-Arginine [extracellular space] → ADP [cytosol] + Phosphate [cytosol] + L-Arginine [cytosol] + H+ [cytosol] | several | 3.6.3.21, 3.A.1.3.- | APL_RS07115 or APL_RS07125 or APL_RS07110 | -
monosaccharide-transporting ATPase | H2O [cytosol] + ATP [cytosol] + D-Ribose [extracellular space] → ADP [cytosol] + Phosphate [cytosol] + H+ [cytosol] + D-Ribose [cytosol] | several | 3.6.3.17 | APL_RS08880 and APL_RS08875 and APL_RS08865 and APL_RS08870 | -
maltohexaose transport via ABC system | H2O [cytosol] + ATP [cytosol] + Maltohexaose [extracellular space] → ADP [cytosol] + Phosphate [cytosol] + H+ [cytosol] + Maltohexaose [cytosol] | several | - | APL_RS06465 or APL_RS06470 or APL_RS06455 or APL_RS06460 | -
thiamine transport via ABC system | H2O [cytosol] + ATP [cytosol] + Thiamin [extracellular space] → ADP [cytosol] + Phosphate [cytosol] + H+ [cytosol] + Thiamin [cytosol] | several | 7.6.2.p | APL_RS06930 and APL_RS00895 and APL_RS06925 | -

Genes: APL_RS08590, APL_RS07500, APL_RS07495, APL_RS07505, APL_RS02315, APL_RS10145, APL_RS10140, APL_RS10150, APL_RS06940, APL_RS01770, APL_RS01780, APL_RS05070, APL_RS08645, APL_RS05650, APL_RS05645, APL_RS04755, APL_RS07620, APL_RS04750, APL_RS04760, APL_RS04990, APL_RS06920, APL_RS01450, APL_RS01460, APL_RS01895, APL_RS01455, APL_RS10170, APL_RS00820, APL_RS06470, APL_RS06455, APL_RS06460, APL_RS06465, APL_RS07370, APL_RS08820, APL_RS08830, APL_RS07360, APL_RS08825, APL_RS07365, APL_RS05420, APL_RS10105, APL_RS06945, APL_RS07115, APL_RS07125, APL_RS07110, APL_RS08880, APL_RS08875, APL_RS08865, APL_RS08870, APL_RS06930, APL_RS00895, APL_RS06925

Subsystem: Transport, Inner Membrane